Cardiolipin Biosynthesis CL(15:0/15:0/22:1(13Z)/22:1(13Z)) (SMP0097768, PW098791)

Organism: Drosophila melanogaster
Category: Metabolite Pathway / Metabolic

Description
Cardiolipin (CL) is an important component of the inner mitochondrial membrane where it constitutes about 20% of the total lipid composition. It is essential for the optimal function of numerous enzymes that are involved in mitochondrial energy metabolism (Wikipedia). Cardiolipin biosynthesis occurs mainly in the mitochondria, but there also exists an alternative synthesis route for CDP-diacylglycerol that takes place in the endoplasmic reticulum. This second route may supplement this pathway. All membrane-localized enzymes are coloured dark green in the image. First, dihydroxyacetone phosphate (or glycerone phosphate) from glycolysis is used by the cytosolic enzyme glycerol-3-phosphate dehydrogenase [NAD(+)] to synthesize sn-glycerol 3-phosphate. Second, the mitochondrial outer membrane enzyme glycerol-3-phosphate acyltransferase esterifies an acyl-group to the sn-1 position of sn-glycerol 3-phosphate to form 1-acyl-sn-glycerol 3-phosphate (lysophosphatidic acid or LPA). Third, the enzyme 1-acyl-sn-glycerol-3-phosphate acyltransferase converts LPA into phosphatidic acid (PA or 1,2-diacyl-sn-glycerol 3-phosphate) by esterifying an acyl-group to the sn-2 position of the glycerol backbone. PA is then transferred to the inner mitochondrial membrane to continue cardiolipin synthesis. Fourth, magnesium-dependent phosphatidate cytidylyltransferase catalyzes the conversion of PA into CDP-diacylglycerol. Fifth, CDP-diacylglycerol--glycerol-3-phosphate 3-phosphatidyltransferase synthesizes phosphatidylglycerophosphate (PGP). Sixth, phosphatidylglycerophosphatase and protein-tyrosine phosphatase dephosphorylates PGP to form phosphatidylglycerol (PG). Last, cardiolipin synthase catalyzes the synthesis of cardiolipin by transferring a phosphatidyl group from a second CDP-diacylglycerol to PG. It requires a divalent metal cation cofactor.

Proteins
Phosphatidate cytidylyltransferase (CdsA-RA, B6IDT4); BcDNA.GH07066 (mino, Q9Y137); 1-acyl-sn-glycerol-3-phosphate acyltransferase (Agpat1, Q9VYJ4); Glycerol-3-phosphate dehydrogenase [NAD(+)], cytoplasmic (Gpdh, Q9VML0); CDP-diacylglycerol--glycerol-3-phosphate 3-phosphatidyltransferase (PL D, Q9VE36); Phosphatidylglycerophosphatase and protein-tyrosine phosphatase 1 (PTPMT1, Q9VCI6); Probable cardiolipin synthase (CMP-forming) (CLS, Q9VBN4)

Metabolites
CDP-DG(15:0/15:0); CDP-DG(22:1(13Z)/22:1(13Z)); CL(15:0/15:0/22:1(13Z)/22:1(13Z)); Coenzyme A; Cytidine monophosphate; Cytidine triphosphate; Dihydroxyacetone phosphate; Glycerol 3-phosphate; Hydrogen Ion; LPA(15:0/0:0); NAD; NADH; PA(15:0/15:0); PG(15:0/15:0); PGP(15:0/15:0); Pentadecanoyl-CoA; Phosphate; Pyrophosphate; Water

Reactions
1. NADH + Dihydroxyacetone phosphate + Hydrogen Ion => NAD + Glycerol 3-phosphate; enzyme: Glycerol-3-phosphate dehydrogenase [NAD(+)], cytoplasmic (Gpdh)
2. Pentadecanoyl-CoA + Glycerol 3-phosphate => Coenzyme A + LPA(15:0/0:0); enzyme: BcDNA.GH07066 (mino)
3. Pentadecanoyl-CoA + LPA(15:0/0:0) => Coenzyme A + PA(15:0/15:0); enzyme: 1-acyl-sn-glycerol-3-phosphate acyltransferase (Agpat1)
4. Transport: PA(15:0/15:0) [Mitochondrial Outer Membrane] => PA(15:0/15:0) [Mitochondrial Inner Membrane]
5. Cytidine triphosphate + PA(15:0/15:0) => CDP-DG(15:0/15:0) + Pyrophosphate; enzyme: Phosphatidate cytidylyltransferase (CdsA-RA); EC 2.7.7.41
6. CDP-DG(15:0/15:0) + Glycerol 3-phosphate => Cytidine monophosphate + PGP(15:0/15:0); enzyme: CDP-diacylglycerol--glycerol-3-phosphate 3-phosphatidyltransferase (PL D); EC 2.7.8.5
7. Water + PGP(15:0/15:0) => PG(15:0/15:0) + Phosphate; enzyme: Phosphatidylglycerophosphatase and protein-tyrosine phosphatase 1 (PTPMT1)
8. CDP-DG(22:1(13Z)/22:1(13Z)) + PG(15:0/15:0) => Cytidine monophosphate + CL(15:0/15:0/22:1(13Z)/22:1(13Z)); enzyme: Probable cardiolipin synthase (CMP-forming) (CLS)

Linked pathways
Glycolysis via Dihydroxyacetone phosphate

References
PMID 21676256, PMID 22409430, PMID 21985965, PMID 10731132, PMID 12537568, PMID 12537572